Pathway: Chloroalkane and chloroalkene degradation - Providencia stuartii BE2467
KEGG pathway psta00625
Organism: Providencia stuartii BE2467 (Prokaryotes > Bacteria > Enterobacteria > Providencia)
Projected from a reference pathway through KEGG orthologs, so not all of it need apply to this organism.
Only part of this genome's gene assignments is listed here.
Class: Metabolism > Xenobiotics biodegradation and metabolism

## Reactions
trans-3-Chloro-2-propene-1-ol => trans-3-Chloroallyl aldehyde. trans-3-Chloro-2-propene-1-ol + NAD+ <=> trans-3-Chloroallyl aldehyde + NADH + H+ (R05233, EC 1.1.1.1). Catalysed by S-(hydroxymethyl)glutathione dehydrogenase / alcohol dehydrogenase: BGK56_02775, BGK56_21440; acetaldehyde dehydrogenase / alcohol dehydrogenase: BGK56_03605.
cis-3-Chloro-2-propene-1-ol => cis-3-Chloroallyl aldehyde. cis-3-Chloro-2-propene-1-ol + NAD+ <=> cis-3-Chloroallyl aldehyde + NADH + H+ (R05234, EC 1.1.1.1). Catalysed by S-(hydroxymethyl)glutathione dehydrogenase / alcohol dehydrogenase: BGK56_02775, BGK56_21440; acetaldehyde dehydrogenase / alcohol dehydrogenase: BGK56_03605.
